Xylene degradation in Candida albicans
Subsystem of candida_albicans (mohammadmirhakkak/Candida-albicans-microbiome-interaction), a genome-scale metabolic model of Candida albicans. It holds 3 reactions.
The model file names no subsystems; reactions are grouped by the subsystem or pathway that their identifiers have in BiGG, VMH, KEGG or MetaCyc, so a group may be only a fragment of its pathway.

reaction | equation | compartment | EC | gene rule | PMID
R05138KEGGR05138: 2-hydroxy-6-oxohepta-2,4-dienoate hydrolase | H2O + cis,cis-2-hydroxy-6-oxohepta-2,4-dienoate → acetate + 2-oxopent-4-enoate | cytosol | - | - | -
R05295KEGGR05295: 4-Methylcatechol:oxygen 2,3-oxidoreductase(decyclizing) | oxygen + 4-methylcatechol ⇌ 2-hydroxy-5-methyl-6-oxohexa-2,4-dienoate | cytosol | - | - | -
R05353KEGGR05353: 2-hydroxy-5-methyl-cis,cis-muconic semialdehyde:NAD+ 6-oxidoreductase | H2O + NAD(+) + 2-hydroxy-5-methyl-6-oxohexa-2,4-dienoate ⇌ NADH + 2-Hydroxy-5-methyl-cis,cis-muconate | cytosol | - | - | -